One subsystem of 2702.332 (emmamglass/bacterialvaginosis_interactions), a genome-scale metabolic model of Gardnerella vaginalis: 6 reactions and 5 genes.
The model file names no subsystems; reactions are grouped by the subsystem or pathway that their identifiers have in BiGG, VMH, KEGG or MetaCyc, so a group may be only a fragment of its pathway.
The model names genes by KEGG entries, such as atm:ANT_25940. These are probably homologs, not this organism's own genes.

reaction | equation | compartment | EC | gene rule | PMID
5-fluorouridine:phosphate alpha-D-ribosyltransferase | Ribose 1-phosphate + 5-FU -> 5-Fluorouridine + Phosphate | cytosol | 2.4.2.3 | atm:ANT_25940 | -
6-Methylthiopurine 5'-Monophosphate Ribonucleotide:Diphosphate Phospho-D-Ribosyltransferase | 6-Methylmercaptopurine + PRPP <-> 6-Methylthioinosine-5'-monophosphate + PPi + H+ | cytosol | 2.4.2.8 | gva:HMPREF0424_1133 | -
6-Thioinosine 5'-Monophosphate:Diphosphate Phospho-D-Ribosyltransferase | Mercaptopurine + PRPP <-> 6-Thioinosine 5'-monophosphate + PPi + H+ | cytosol | 2.4.2.8 | gva:HMPREF0424_1133 | -
6-thioinosine 5'-monophosphate:NAD+ oxidoreductase | 6-Thioinosine 5'-monophosphate + H2O + NAD <-> 6-Thioxanthine 5'-monophosphate + NADH + H+ | cytosol | 1.1.1.205 | gva:HMPREF0424_1082 or gva:HMPREF0424_0814 | -
6-Thioxanthine 5'-Monophosphate:L-Glutamine Amido-Ligase (Amp-Forming) | H2O + ATP + L-Glutamine + 6-Thioxanthine 5'-monophosphate <-> 6-Thioguanosine monophosphate + PPi + AMP + L-Glutamate + 3 H+ | cytosol | 6.3.5.2 | gva:HMPREF0424_0626 | -
6-Thioguanosine Monophosphate:Diphosphate Phospho-D-Ribosyltransferase | Thioguanine + PRPP <-> 6-Thioguanosine monophosphate + PPi + H+ | cytosol | 2.4.2.8 | gva:HMPREF0424_1133 | -

Subsystem: Drug metabolism - other enzymes